One subsystem of C_beijerinckii_791 (DriesClose/Validation-PaRMMoSaHN), a genome-scale metabolic model of an organism or community that the file does not name: 80 reactions and 23 genes.

1. 2,5-dioxopentanoate:NADP+ 5-oxidoreductase, EC 1.2.1.26
   H2O + NADP + 2,5-Dioxopentanoate <-> 2 H+ + 2-Oxoglutarate + NADPH  (cytosol)
   Genes: HFBJIN_04055 or HFBJIN_10130 or HFBJIN_11770 or HFBJIN_13430 or HFBJIN_25270
   KEGG R00264; MetaNetX MNXR106443

2. Ethanol:NAD+ oxidoreductase, EC 1.1.1.1
   NAD + Ethanol <-> H+ + NADH + Acetaldehyde  (cytosol)
   Genes: HFBJIN_01535 or HFBJIN_08115
   KEGG R00754; MetaNetX MNXR95725

3. Acetaldehyde:NAD+ oxidoreductase, EC 1.2.1.5
   H2O + NAD + Acetaldehyde -> 2 H+ + NADH + Acetate  (cytosol)
   Genes: HFBJIN_04055 or HFBJIN_10130 or HFBJIN_11770 or HFBJIN_13430 or HFBJIN_25270
   KEGG R00710; MetaNetX MNXR95749

4. 3-aminopropanal:NAD+ oxidoreductase, EC 1.2.1.5
   2 H+ + NADH + beta-Alanine <-> H2O + NAD + 3-Aminopropanal  (cytosol)
   Genes: HFBJIN_04055 or HFBJIN_10130 or HFBJIN_11770 or HFBJIN_13430 or HFBJIN_25270
   KEGG R00904; MetaNetX MNXR95748

5. Glycerol:NAD+ oxidoreductase, EC 1.1.1.1
   NAD + Glycerol <-> H+ + NADH + D-Glyceraldehyde  (cytosol)
   Genes: HFBJIN_01535 or HFBJIN_08115 or HFBJIN_18060 or HFBJIN_19080
   KEGG R01036; MetaNetX MNXR95709

6. D-Glyceraldehyde:NAD+ oxidoreductase, EC 1.2.1.3, 1.1.1.70
   H2O + NAD + D-Glyceraldehyde -> 2 H+ + NADH + Glycerate  (cytosol)
   Genes: HFBJIN_04055 or HFBJIN_10130 or HFBJIN_11770 or HFBJIN_13430 or HFBJIN_25270
   KEGG R01752; MetaNetX MNXR100310

7. Butanoate:CoA ligase (AMP-forming), EC 6.2.1.3
   ATP + CoA + Butyrate -> PPi + H+ + AMP + Butyryl-CoA  (cytosol)
   Genes: HFBJIN_10905
   KEGG R01176; MetaNetX MNXR106852

8. hexadecanoyl-CoA:NADP+ trans-2-oxidoreductase, EC 1.3.1.8
   H+ + NADPH + (2E)-Hexadecenoyl-CoA -> NADP + Palmitoyl-CoA  (cytosol)
   Genes: HFBJIN_01725 or HFBJIN_05825 or HFBJIN_10560 or HFBJIN_14920 or HFBJIN_23090 or HFBJIN_26130
   KEGG R01278; MetaNetX MNXR95375

9. Palmitate:CoA ligase (AMP-forming), EC 6.2.1.3
   ATP + CoA + Palmitate -> PPi + H+ + AMP + Palmitoyl-CoA  (cytosol)
   Genes: HFBJIN_10905
   KEGG R01280; MetaNetX MNXR99153

10. 4-Aminobutyraldehyde:NAD+ oxidoreductase, EC 1.2.1.3, 1.1.1.70
   H2O + NADP + 4-Aminobutanal -> 2 H+ + NADPH + GABA  (cytosol)
   Genes: HFBJIN_04055 or HFBJIN_10130 or HFBJIN_11770 or HFBJIN_13430 or HFBJIN_25270
   KEGG R01986; MetaNetX MNXR94991

11. Retinol:NAD+ oxidoreductase, EC 1.1.1.1
   NAD + Retinol <-> H+ + NADH + Retinal  (cytosol)
   Genes: HFBJIN_01535 or HFBJIN_08115 or HFBJIN_17920
   KEGG R02124; MetaNetX MNXR103439

12. Propane-1,3-diol:NAD+ 1-oxidoreductase, EC 1.1.1.1
   H+ + NADH + Propanal <-> NAD + Optal  (cytosol)
   Genes: HFBJIN_01535 or HFBJIN_08115 or HFBJIN_08875 or HFBJIN_10030 or HFBJIN_11365 or HFBJIN_12605 or HFBJIN_22385 or HFBJIN_23140
   KEGG R02377; MetaNetX MNXR95727

13. 4-aminobutanal:NAD+ 1-oxidoreductase, EC 1.2.1.19, 1.5.1.35
   H2O + NAD + 4-Aminobutanal -> 2 H+ + NADH + GABA  (cytosol)
   Genes: HFBJIN_04055 or HFBJIN_10130 or HFBJIN_11770 or HFBJIN_13430 or HFBJIN_25270
   KEGG R02549; MetaNetX MNXR95191

14. Phenylethylalcohol:NAD+ oxidoreductase, EC 1.1.1.1
   NAD + 2-phenylethanol <-> H+ + NADH + alpha-Tolualdehyde  (cytosol)
   Genes: HFBJIN_01535 or HFBJIN_08115
   KEGG R02611; MetaNetX MNXR95722

15. Indole-3-acetaldehyde:NAD+ oxidoreductase, EC 1.2.1.3, 1.1.1.70
   H2O + NAD + Indoleacetaldehyde <-> 2 H+ + NADH + Indoleacetate  (cytosol)
   Genes: HFBJIN_04055 or HFBJIN_10130 or HFBJIN_11770 or HFBJIN_13430 or HFBJIN_25270
   KEGG R02678; MetaNetX MNXR95744

16. 2-Propyn-1-al:NAD+ oxidoreductase, EC 1.2.1.3, 1.1.1.70
   H2O + NAD + 2-Propyn-1-al <-> 2 H+ + NADH + Propynoate  (cytosol)
   Genes: HFBJIN_04055 or HFBJIN_10130 or HFBJIN_11770 or HFBJIN_13430 or HFBJIN_25270
   KEGG R02940; MetaNetX MNXR107839

17. D-Glucuronolactone:NAD+ oxidoreductase, EC 1.2.1.3, 1.1.1.70
   2 H2O + NAD + Glucurone -> 3 H+ + NADH + D-Glucarate  (cytosol)
   Genes: HFBJIN_04055 or HFBJIN_10130 or HFBJIN_11770 or HFBJIN_13430 or HFBJIN_25270
   KEGG R02957; MetaNetX MNXR95753

18. 4-Trimethylammoniobutanal:NAD+ 1-oxidoreductase, EC 1.2.1.47
   H2O + NAD + 4-Trimethylammoniobutanal <-> 2 H+ + NADH + gamma-butyrobetaine  (cytosol)
   Genes: HFBJIN_04055 or HFBJIN_10130 or HFBJIN_11770 or HFBJIN_13430 or HFBJIN_25270
   KEGG R03283; MetaNetX MNXR108074

19. 3,4-Dihydroxyphenylacetaldehyde:NAD+ oxidoreductase, EC 1.2.1.29
   H2O + NAD + Protocatechuatealdehyde <-> 2 H+ + NADH + Homoprotocatechuate  (cytosol)
   Genes: HFBJIN_04055 or HFBJIN_10130 or HFBJIN_11770 or HFBJIN_13430 or HFBJIN_25270
   KEGG R03300; MetaNetX MNXR94831

20. trans-Oct-2-enoyl-CoA reductase, EC 1.3.1.8
   H+ + NADPH + (2E)-Octenoyl-CoA -> NADP + Octanoyl-CoA  (cytosol)
   Genes: HFBJIN_01725 or HFBJIN_05825 or HFBJIN_10560 or HFBJIN_14920 or HFBJIN_23090 or HFBJIN_26130
   KEGG R03776; MetaNetX MNXR95371

21. trans-Dodec-2-enoyl-CoA reductase, EC 1.3.1.8
   H+ + NADPH + (2E)-Dodecenoyl-CoA -> NADP + Lauroyl-CoA  (cytosol)
   Genes: HFBJIN_01725 or HFBJIN_05825 or HFBJIN_10560 or HFBJIN_14920 or HFBJIN_23090 or HFBJIN_26130
   KEGG R03856; MetaNetX MNXR95373

22. (S)-Methylmalonate semialdehyde:NAD+ oxidoreductase, EC 1.2.1.3, 1.1.1.70
   H2O + NAD + 3-Oxo-2-methylpropanoate <-> 2 H+ + NADH + Methylmalonate  (cytosol)
   Genes: HFBJIN_04055 or HFBJIN_10130 or HFBJIN_11770 or HFBJIN_13430 or HFBJIN_25270

23. trans-Tetradec-2-enoyl-CoA reductase, EC 1.3.1.8
   H+ + NADPH + (2E)-Tetradecenoyl-CoA -> NADP + Myristoyl-CoA  (cytosol)
   Genes: HFBJIN_01725 or HFBJIN_05825 or HFBJIN_10560 or HFBJIN_14920 or HFBJIN_23090 or HFBJIN_26130
   KEGG R03989; MetaNetX MNXR95374

24. Imidazole acetaldehyde:NAD+ oxidoreductase, EC 1.2.1.3, 1.1.1.70
   H2O + NAD + Imidazole acetaldehyde <-> 2 H+ + NADH + 4-Imidazoleacetate  (cytosol)
   Genes: HFBJIN_04055 or HFBJIN_10130 or HFBJIN_11770 or HFBJIN_13430 or HFBJIN_25270
   KEGG R04065; MetaNetX MNXR95745

25. 4-Hydroxyphenylethanol:NAD+ oxidoreductase, EC 1.1.1.1
   NAD + Tyrosol <-> H+ + NADH + 4-Hydroxyphenylacetaldehyde  (cytosol)
   Genes: HFBJIN_01535 or HFBJIN_08115
   KEGG R04304; MetaNetX MNXR108795

26. trans-Dec-2-enoyl-CoA reductase, EC 1.3.1.8
   H+ + NADPH + (2E)-Decenoyl-CoA -> NADP + Decanoyl-CoA  (cytosol)
   Genes: HFBJIN_01725 or HFBJIN_05825 or HFBJIN_10560 or HFBJIN_14920 or HFBJIN_23090 or HFBJIN_26130
   KEGG R04753; MetaNetX MNXR109094

27. rxn03282, EC 1.1.1.1
   NAD + 5beta-Cholestane-3alpha,7alpha,26-triol <-> H+ + NADH + 3alpha,7alpha-Dihydroxy-5beta-cholestan-26-al  (cytosol)
   Genes: HFBJIN_01535 or HFBJIN_08115
   KEGG R04805; MetaNetX MNXR109129

28. 3alpha,7alpha-Dihydroxy-5beta-cholestan-26-al:NAD+ oxidoreductase, EC 1.2.1.3, 1.1.1.70
   H2O + NAD + 3alpha,7alpha-Dihydroxy-5beta-cholestan-26-al <-> 2 H+ + NADH + 3alpha,7alpha-Dihydroxy-5beta-cholestanate  (cytosol)
   Genes: HFBJIN_04055 or HFBJIN_10130 or HFBJIN_11770 or HFBJIN_13430 or HFBJIN_25270
   KEGG R04506; MetaNetX MNXR108934

29. 3,4-Dihydroxyphenylethyleneglycol:NAD+ oxidoreductase, EC 1.1.1.1
   NAD + 3,4-Dihydroxyphenylethyleneglycol <-> H+ + NADH + 3,4-Dihydroxymandelaldehyde  (cytosol)
   Genes: HFBJIN_01535 or HFBJIN_08115
   KEGG R04880; MetaNetX MNXR94833

30. 3,4-Dihydroxymandelaldehyde:NAD+ oxidoreductase, EC 1.2.1.5
   H2O + NAD + 3,4-Dihydroxymandelaldehyde <-> 2 H+ + NADH + Dihydroxymandelic acid  (cytosol)
   Genes: HFBJIN_04055 or HFBJIN_10130 or HFBJIN_11770 or HFBJIN_13430 or HFBJIN_25270
   KEGG R04882; MetaNetX MNXR109188

31. 3-Methoxy-4-hydroxyphenylglycolaldehyde:NAD+ oxidoreductase, EC 1.2.1.5
   H2O + NAD + 3-Methoxy-4-hydroxyphenylglycolaldehyde <-> 2 H+ + NADH + Vanillylmandelic acid  (cytosol)
   Genes: HFBJIN_04055 or HFBJIN_10130 or HFBJIN_11770 or HFBJIN_13430 or HFBJIN_25270
   KEGG R04891; MetaNetX MNXR109196

32. 5-Hydroxyindoleacetaldehyde:NAD+ oxidoreductase, EC 1.2.1.3, 1.1.1.70
   H2O + NAD + 5-Hydroxyindoleacetaldehyde <-> 2 H+ + NADH + 5-Hydroxyindoleacetate  (cytosol)
   Genes: HFBJIN_04055 or HFBJIN_10130 or HFBJIN_11770 or HFBJIN_13430 or HFBJIN_25270
   KEGG R04903; MetaNetX MNXR109205

33. N4-Acetylaminobutanal:NAD+ oxidoreductase, EC 1.2.1.3, 1.1.1.70
   H2O + NAD + N4-Acetylaminobutanal <-> 2 H+ + NADH + 4-Acetamidobutanoate  (cytosol)
   Genes: HFBJIN_04055 or HFBJIN_10130 or HFBJIN_11770 or HFBJIN_13430 or HFBJIN_25270
   KEGG R05050; MetaNetX MNXR101805

34. Chloroacetaldehyde:NAD+ oxidoreductase, EC 1.2.1.3, 1.1.1.70
   H2O + NAD + 2-Chloroethanal <-> 2 H+ + NADH + Chloroacetic acid  (cytosol)
   Genes: HFBJIN_04055 or HFBJIN_10130 or HFBJIN_11770 or HFBJIN_13430 or HFBJIN_25270
   KEGG R05286; MetaNetX MNXR109457

35. 3-Methylbutanol:NAD(P) oxidoreductase, EC 1.1.1.1
   NAD + Isoamyl alcohol <-> H+ + NADH + 3-Methylbutanal  (cytosol)
   Genes: HFBJIN_01535 or HFBJIN_08115
   MetaNetX MNXR95720

36. Aldehyde:NAD+ oxidoreductase, EC 1.2.1.3, 1.1.1.70
   H2O + NAD + Perillaldehyde <-> 2 H+ + NADH + Perillic acid  (cytosol)
   Genes: HFBJIN_04055 or HFBJIN_10130 or HFBJIN_11770 or HFBJIN_13430 or HFBJIN_25270
   KEGG R06366; MetaNetX MNXR110183

37. 1-hydroxymethylnaphthalene:NAD+ oxidoreductase, EC 1.1.1.1
   NAD + 1-Naphthalenemethanol <-> H+ + NADH + 1-Naphthaldehyde  (cytosol)
   Genes: HFBJIN_01535 or HFBJIN_08115
   KEGG R06917; MetaNetX MNXR110642

38. (2-naphthyl)methanol:NAD+ oxidoreductase, EC 1.1.1.1
   NAD + (2-Naphthyl)methanol <-> H+ + NADH + 2-Naphthaldehyde  (cytosol)
   Genes: HFBJIN_01535 or HFBJIN_08115
   KEGG R06927; MetaNetX MNXR110652

39. trans-Hex-2-enoyl-CoA reductase, EC 1.3.1.8
   H+ + NADPH + (2E)-Hexenoyl-CoA -> NADP + Hexanoyl-CoA  (cytosol)
   Genes: HFBJIN_01725 or HFBJIN_05825 or HFBJIN_10560 or HFBJIN_14920 or HFBJIN_23090 or HFBJIN_26130
   KEGG R06985; MetaNetX MNXR110699

40. Trichloroethanol:NAD+ oxidoreductase, EC 1.1.1.1
   H+ + NADH + Chloral hydrate -> H2O + NAD + Trichloroethanol  (cytosol)
   Genes: HFBJIN_01535 or HFBJIN_08115
   KEGG R07105; MetaNetX MNXR110813

41. FACOAL140(ISO), EC 6.2.1.3
   ATP + CoA + fa1 -> PPi + AMP + fa1coa  (cytosol)
   Genes: HFBJIN_10905

42. FACOAL150(anteiso), EC 6.2.1.3
   ATP + CoA + fa4 -> PPi + AMP + fa4coa  (cytosol)
   Genes: HFBJIN_10905

43. FACOAL150(ISO), EC 6.2.1.3
   ATP + CoA + fa3 -> PPi + AMP + fa3coa  (cytosol)
   Genes: HFBJIN_10905

44. FACOAL160(ISO), EC 6.2.1.3
   ATP + CoA + fa6 -> PPi + AMP + fa6coa  (cytosol)
   Genes: HFBJIN_10905

45. FACOAL170(anteiso), EC 6.2.1.3
   ATP + CoA + fa12 -> PPi + AMP + fa12coa  (cytosol)
   Genes: HFBJIN_10905

46. FACOAL170(ISO), EC 6.2.1.3
   ATP + CoA + fa11 -> PPi + AMP + fa11coa  (cytosol)
   Genes: HFBJIN_10905

47. acyl-coenzyme A ligase, EC 6.2.1.3
   ATP + CoA + Myristic acid -> PPi + H+ + AMP + Myristoyl-CoA  (cytosol)
   Genes: HFBJIN_10905

48. rxn07575, EC 1.3.1.38
   NADPH + (2E)-Octadecenoyl-CoA -> NADP + strcoa  (cytosol)
   Genes: HFBJIN_05825
   KEGG R07761; MetaNetX MNXR97895

49. fatty-acid-CoA ligase (decanoate transport via vectoral Co-A coupling), EC 6.2.1.3
   ATP [cytosol] + CoA [cytosol] + H+ [extracellular space] + Decanoate [extracellular space] -> PPi [cytosol] + 2 H+ [cytosol] + AMP [cytosol] + Decanoyl-CoA [cytosol]
   Genes: HFBJIN_10905

50. fatty-acid-CoA ligase (dodecanoate transport via vectoral Co-A coupling), EC 6.2.1.3
   ATP [cytosol] + CoA [cytosol] + H+ [extracellular space] + ddca [extracellular space] -> PPi [cytosol] + 2 H+ [cytosol] + AMP [cytosol] + Lauroyl-CoA [cytosol]
   Genes: HFBJIN_10905

51. fatty-acid-CoA ligase (tetradecanoate transport via vectoral Co-A coupling), EC 6.2.1.3
   ATP [cytosol] + CoA [cytosol] + H+ [extracellular space] + Myristic acid [extracellular space] -> PPi [cytosol] + 2 H+ [cytosol] + AMP [cytosol] + Myristoyl-CoA [cytosol]
   Genes: HFBJIN_10905

52. fatty-acid-CoA ligase (tetradecenoate transport via vectoral Co-A coupling), EC 6.2.1.3
   ATP [cytosol] + CoA [cytosol] + H+ [extracellular space] + tetradecenoate [extracellular space] -> PPi [cytosol] + H+ [cytosol] + AMP [cytosol] + Tetradecenoyl-CoA [cytosol]
   Genes: HFBJIN_10905

53. fatty-acid-CoA ligase (hexadecanoate transport via vectoral Co-A coupling), EC 6.2.1.3
   ATP [cytosol] + CoA [cytosol] + H+ [extracellular space] + Palmitate [extracellular space] -> PPi [cytosol] + 2 H+ [cytosol] + AMP [cytosol] + Palmitoyl-CoA [cytosol]
   Genes: HFBJIN_10905

54. fatty-acid-CoA ligase (hexadecenoate transport via vectoral Co-A coupling), EC 6.2.1.3
   ATP [cytosol] + CoA [cytosol] + H+ [extracellular space] + hexadecenoate [extracellular space] -> PPi [cytosol] + H+ [cytosol] + AMP [cytosol] + Hexadecenoyl-CoA [cytosol]
   Genes: HFBJIN_10905

55. fatty-acid-CoA ligase (octadecanoate transport via vectoral Co-A coupling), EC 6.2.1.3
   ATP [cytosol] + CoA [cytosol] + H+ [extracellular space] + ocdca [extracellular space] -> PPi [cytosol] + 2 H+ [cytosol] + AMP [cytosol] + strcoa [cytosol]
   Genes: HFBJIN_10905

56. fatty-acid-CoA ligase (octadecenoate transport via vectoral Co-A coupling), EC 6.2.1.3
   ATP [cytosol] + CoA [cytosol] + H+ [extracellular space] + octadecenoate [extracellular space] -> PPi [cytosol] + H+ [cytosol] + AMP [cytosol] + Octadecenoyl-CoA [cytosol]
   Genes: HFBJIN_10905

57. fatty-acid-CoA ligase (hexanoate transport via vectoral Co-A coupling), EC 6.2.1.3
   ATP [cytosol] + CoA [cytosol] + H+ [extracellular space] + Hexanoate [extracellular space] -> PPi [cytosol] + 2 H+ [cytosol] + AMP [cytosol] + Hexanoyl-CoA [cytosol]
   Genes: HFBJIN_10905

58. fatty-acid-CoA ligase (octanoate transport via vectoral Co-A coupling), EC 6.2.1.3
   ATP [cytosol] + CoA [cytosol] + H+ [extracellular space] + octanoate [extracellular space] -> PPi [cytosol] + 2 H+ [cytosol] + AMP [cytosol] + Octanoyl-CoA [cytosol]
   Genes: HFBJIN_10905

59. fatty-acid--CoA ligase (octadecynoate), EC 6.2.1.3
   ATP + CoA + octadecynoate -> PPi + AMP + Octadecynoyl-CoA  (cytosol)
   Genes: HFBJIN_10905

60. acyl-coenzyme A ligase, EC 6.2.1.3
   ATP + CoA + ocdca -> PPi + H+ + AMP + strcoa  (cytosol)
   Genes: HFBJIN_10905
   MetaNetX MNXR99164

61. acyl-coenzyme A ligase, EC 6.2.1.3
   ATP + CoA + ddca -> PPi + H+ + AMP + Lauroyl-CoA  (cytosol)
   Genes: HFBJIN_10905
   MetaNetX MNXR120051

62. fatty-acid--CoA ligase (decanoate), peroxisomal, EC 6.2.1.3
   ATP + CoA + Decanoate -> PPi + H+ + AMP + Decanoyl-CoA  (cytosol)
   Genes: HFBJIN_10905
   MetaNetX MNXR118203

63. 1-octanal dehydrogenase (NAD+), EC 1.2.1.3, 1.1.1.70
   H2O + NAD + octanal <-> 2 H+ + NADH + octanoate  (cytosol)
   Genes: HFBJIN_04055 or HFBJIN_10130 or HFBJIN_11770 or HFBJIN_13430 or HFBJIN_25270
   MetaNetX MNXR95760

64. octanoyl-CoA ligase, EC 6.2.1.3
   ATP + CoA + octanoate -> PPi + H+ + AMP + Octanoyl-CoA  (cytosol)
   Genes: HFBJIN_10905
   MetaNetX MNXR99205

65. fatty aldehyde dehydrogenase, EC 1.2.1.3, 1.1.1.70
   H2O + NAD + 1-Octanal <-> 2 H+ + NADH + octanoate  (cytosol)
   Genes: HFBJIN_04055 or HFBJIN_10130 or HFBJIN_11770 or HFBJIN_13430 or HFBJIN_25270

66. fatty-acid--CoA ligase (Iso-C16:1), EC 6.2.1.3
   ATP + CoA + Fatty acid (Iso-C16:1) <-> PPi + H+ + AMP + Iso-C16:1 CoA  (cytosol)
   Genes: HFBJIN_10905

67. fatty-acid--CoA ligase (anteiso-C17:1), EC 6.2.1.3
   ATP + CoA + Fatty acid (Anteiso-C17:1) <-> PPi + H+ + AMP + Anteiso-C17:1 CoA  (cytosol)
   Genes: HFBJIN_10905

68. fatty-acid--CoA ligase (Iso-C17:1), EC 6.2.1.3
   ATP + CoA + Fatty acid (Iso-C17:1) <-> PPi + H+ + AMP + Iso-C17:1 CoA  (cytosol)
   Genes: HFBJIN_10905

69. fatty-acid--CoA ligase (Iso-C14:0), EC 6.2.1.3
   ATP + CoA + fa1 -> PPi + AMP + Iso-C14:0 CoA  (cytosol)
   Genes: HFBJIN_10905

70. fatty-acid--CoA ligase (anteiso-C15:0), EC 6.2.1.3
   ATP + CoA + fa4 -> PPi + AMP + Anteiso-C15:0 CoA  (cytosol)
   Genes: HFBJIN_10905

71. fatty-acid--CoA ligase (Iso-C15:0), EC 6.2.1.3
   ATP + CoA + fa3 -> PPi + AMP + Iso-C15:0 CoA  (cytosol)
   Genes: HFBJIN_10905

72. fatty-acid--CoA ligase (Iso-C16:0), EC 6.2.1.3
   ATP + CoA + fa6 -> PPi + AMP + Iso-C16:0 CoA  (cytosol)
   Genes: HFBJIN_10905

73. fatty-acid--CoA ligase (Iso-C17:0), EC 6.2.1.3
   ATP + CoA + fa11 -> PPi + AMP + Iso-C17:0 CoA  (cytosol)
   Genes: HFBJIN_10905

74. alcophosphamide:NAD+ oxidoreductase, EC 1.1.1.1
   H+ + NADH + Aldophosphamide <-> NAD + Alcophosphamide  (cytosol)
   Genes: HFBJIN_01535 or HFBJIN_08115
   KEGG R08281; MetaNetX MNXR111836

75. 2-phenyl-1,3-propanediol monocarbamate:NAD+ oxidoreductase, EC 1.1.1.1
   NAD + 2-Phenyl-1,3-propanediol monocarbamate <-> H+ + NADH + 3-Carbamoyl-2-phenylpropionaldehyde  (cytosol)
   Genes: HFBJIN_01535 or HFBJIN_08115
   KEGG R08306; MetaNetX MNXR111858

76. 4-hydroxy-5-phenyltetrahydro-1,3-oxazin-2-one:NAD+ oxidoreductase, EC 1.1.1.1
   NAD + 4-Hydroxy-5-phenyltetrahydro-1,3-oxazin-2-one <-> H+ + NADH + 5-Phenyl-1,3-oxazinane-2,4-dione  (cytosol)
   Genes: HFBJIN_01535 or HFBJIN_08115
   KEGG R08310; MetaNetX MNXR111862

77. acyl coa transferase (c18:1(c9)), EC 6.2.1.3
   ATP + CoA + Oleate -> PPi + H+ + AMP + cis-octadec-9-enoyl-coa  (cytosol)
   Genes: HFBJIN_10905
   MetaNetX MNXR122919

78. trans-3-Chloro-2-propene-1-ol:NAD+ oxidoreductase, EC 1.1.1.1
   NAD + trans-3-Chloro-2-propene-1-ol <-> H+ + NADH + 3-Chloroallyl aldehyde  (cytosol)
   Genes: HFBJIN_01535 or HFBJIN_08115
   KEGG R05233; MetaNetX MNXR109409

79. cis-3-Chloro-2-propene-1-ol:NAD+ oxidoreductase, EC 1.1.1.1
   NAD + cis-3-Chloro-2-propene-1-ol <-> H+ + NADH + cis-3-Chloroallyl aldehyde  (cytosol)
   Genes: HFBJIN_01535 or HFBJIN_08115
   KEGG R05234; MetaNetX MNXR109410

80. 3-Butyn-1-al:NAD+ oxidoreductase, EC 1.2.1.3, 1.1.1.70
   H2O + NAD + 3-Butyn-1-al <-> 2 H+ + NADH + 3-Butynoate  (cytosol)
   Genes: HFBJIN_04055 or HFBJIN_10130 or HFBJIN_11770 or HFBJIN_13430 or HFBJIN_25270

Genes: HFBJIN_04055, HFBJIN_10130, HFBJIN_11770, HFBJIN_13430, HFBJIN_25270, HFBJIN_01535, HFBJIN_08115, HFBJIN_18060, HFBJIN_19080, HFBJIN_10905, HFBJIN_01725, HFBJIN_05825, HFBJIN_10560, HFBJIN_14920, HFBJIN_23090, HFBJIN_26130, HFBJIN_17920, HFBJIN_08875, HFBJIN_10030, HFBJIN_11365, HFBJIN_12605, HFBJIN_22385, HFBJIN_23140

Subsystem: phytol degradation